One subsystem of bin.2 (chinnyy/Gapseq_sponge_MAGs), a genome-scale metabolic model of an organism or community that the file does not name: 3 reactions and 2 genes.
The model file names no subsystems; reactions are grouped by the subsystem or pathway that their identifiers have in BiGG, VMH, KEGG or MetaCyc, so a group may be only a fragment of its pathway.

1. nitrate-transporting ATPase, EC 3.6.3.26, 7.3.2.e
   H2O [cytosol] + ATP [cytosol] + Nitrate [extracellular space] → H+ [cytosol] + Phosphate [cytosol] + ADP [cytosol] + Nitrate [cytosol]
   Genes: contig_16_971070_970405

2. acetate reversible transport via proton symport, EC 2.A.1.13.-
   Acetate [extracellular space] + H+ [extracellular space] ⇌ H+ [cytosol] + Acetate [cytosol]
   Genes: contig_16_1809083_1809754

3. L-cysteine export via ABC system (cytoplasm to periplasm)
   H2O [cytosol] + ATP [cytosol] + L-Cysteine [cytosol] → H+ [cytosol] + Phosphate [cytosol] + ADP [cytosol] + L-Cysteine [extracellular space]
   Genes: contig_16_971070_970405

Genes: contig_16_971070_970405, contig_16_1809083_1809754

Subsystem: Transport, Inner Membrane